One subsystem of akk_GCF_018847015.1 (Zhangjyfree/fast-mic-manuscript), a genome-scale metabolic model of an organism or community that the file does not name: 3 reactions and 2 genes.

reaction | equation | compartment | EC | gene rule | PMID
Acetyl-CoA:glycine C-acetyltransferase | Acetyl-CoA + Glycine ⇌ CoA + 2-Amino-acetoacetate | cytosol | 2.3.1.29 | NZ_CP072018_1_1877 | -
Acetyl-CoA:glycine C-acetyltransferase | Acetyl-CoA + Glycine ⇌ CoA + L-2-Amino-acetoacetate | cytosol | 2.3.1.29 | NZ_CP072018_1_1877 | -
L-Threonine:NAD+ oxidoreductase | NAD + L-Threonine → H+ + NADH + L-2-Amino-acetoacetate | cytosol | 1.1.1.103 | NZ_CP072018_1_1688 | -

Subsystem: L-threonine degradation II